N-glycan metabolism in Homo sapiens
Subsystem of Generic genome-scale metabolic model of Homo sapiens (QuantitativeBiology/ai-hackathon-humangem), a genome-scale metabolic model of Homo sapiens. It holds 95 reactions and 69 genes.

1. Alpha-Mannosidase, EC 3.2.1.24
   (alpha-D-mannosyl)2-beta-D-mannosyl-N-acetylglucosamine + 2 H2O -> beta-1,4-mannose-N-acetylglucosamine + 2 mannose  (cytosol)
   Genes: MAN2C1

2. Endo-Beta-N-Acetylglucosaminidase, EC 3.2.1.96
   de-Fuc form of PA6 (wo peptide linkage) + H2O -> de-Fuc, GlcNAc removed PA6 (wo peptide linkage) + N-acetylglucosamine  (cytosol)
   Genes: ENGASE
   Evidence: PMID 12114544

3. Sialidase, EC 3.2.1.18
   de-Fuc, GlcNAc removed PA6 (wo peptide linkage) + 2 H2O -> l2n2m2mn + 2 N-acetylneuraminate  (cytosol)
   Genes: NEU2 or NEU4
   Evidence: PMID 10191093

4. Endo-Beta-N-Acetylglucosaminidase, EC 3.2.1.96
   H2O + n2m2nm -> n2m2nmn + N-acetylglucosamine  (cytosol)
   Genes: ENGASE
   Evidence: PMID 12114544

5. Endomannosidase (Glc1Man-Producing), Golgi Apparatus
   (alpha-D-Glucosyl)-(alpha-D-mannosyl)8-beta-D-mannosyl-diacetylchitobiosyl-L-asparagine (protein) + H2O -> (alpha-D-mannosyl)7-beta-D-mannosyl-diacetylchitobiosyl-L-asparagine, isoform A (protein) + Glucose-1,3-Mannose Oligosaccharide  (Golgi apparatus)
   Evidence: PMID 11007802, 12770767

6. mannosyl-oligosaccharide 1,2-alpha-mannosidase, EC 3.2.1.113
   (alpha-D-mannosyl)7-beta-D-mannosyl-diacetylchitobiosyl-L-asparagine, isoform A (protein) + H2O -> (alpha-D-mannosyl)6-beta-D-mannosyl-diacetylchitobiosyl-L-asparagine (protein) (A) + mannose  (Golgi apparatus)
   Genes: MAN1A1 or MAN1C1 or MAN1B1 or MAN1A2

7. mannosyl-oligosaccharide 1,2-alpha-mannosidase, EC 3.2.1.113
   (alpha-D-mannosyl)6-beta-D-mannosyl-diacetylchitobiosyl-L-asparagine (protein) (A) + H2O -> (alpha-D-mannosyl)5-beta-D-mannosyl-diacetylchitobiosyl-L-asparagine (protein) (C) + mannose  (Golgi apparatus)
   Genes: MAN1A1 or MAN1C1 or MAN1B1 or MAN1A2

8. mannosyl-oligosaccharide 1,2-alpha-mannosidase, EC 3.2.1.113
   (alpha-D-mannosyl)5-beta-D-mannosyl-diacetylchitobiosyl-L-asparagine (protein) (C) + H2O -> (alpha-D-mannosyl)4-beta-D-mannosyl-diacetylchitobiosyl-L-asparagine (protein) + mannose  (Golgi apparatus)
   Genes: MAN1A1 or MAN1C1 or MAN1B1 or MAN1A2

9. alpha-1,3-mannosyl-glycoprotein 2-beta-N-acetylglucosaminyltransferase, EC 2.4.1.101
   (alpha-D-mannosyl)4-beta-D-mannosyl-diacetylchitobiosyl-L-asparagine (protein) + UDP-N-acetylglucosamine -> H+ + nm4masn + UDP  (Golgi apparatus)
   Genes: MGAT1

10. mannosyl-oligosaccharide 1,3-1,6-alpha-mannosidase (nm4masn), EC 3.2.1.114
   2 H2O + nm4masn -> 2 mannose + nm2masn  (Golgi apparatus)
   Genes: MAN2A1 or MAN2A2

11. alpha-1,6-mannosyl-glycoprotein 2-beta-N-acetylglucosaminyltransferase (nm2masn), EC 2.4.1.143
   nm2masn + UDP-N-acetylglucosamine -> H+ + n2m2masn + UDP  (Golgi apparatus)
   Genes: MGAT2

12. beta-1,4-mannosyl-glycoprotein 4-beta-N-acetylglucosaminyltransferase (n2m2masn), EC 2.4.1.144
   n2m2masn + UDP-N-acetylglucosamine -> H+ + n2m2nmasn + UDP  (Golgi apparatus)
   Genes: MGAT3

13. n2m2masn to G00020 conversion, EC 2.4.1.145
   n2m2masn + UDP-N-acetylglucosamine -> G00020 + H+ + UDP  (Golgi apparatus)
   Genes: MGAT4A or MGAT4B or MGAT4C

14. alpha-1,6-mannosylglycoprotein 6-beta-N-acetylglucosaminyltransferase (G00020), EC 2.4.1.155
   G00020 + UDP-N-acetylglucosamine -> G00021 + H+ + UDP  (Golgi apparatus)
   Genes: MGAT5

15. MGAT4 (G00021), EC 2.4.1.201
   G00021 + UDP-N-acetylglucosamine -> G00022 + H+ + UDP  (Golgi apparatus)
   Genes: MGAT4C
   Evidence: PMID 10570912

16. fucosyltransferase (GDP-L-fucose), EC 2.4.1.68
   GDP-L-fucose + n2m2masn -> fn2m2masn + GDP + H+  (Golgi apparatus)
   Genes: FUT8

17. beta-N-acetylglucosaminylglycopeptide beta-1,4-galactosyltransferase (fn2m2masn), EC 2.4.1.38
   fn2m2masn + 2 UDP-galactose -> 2 H+ + l2fn2m2masn + 2 UDP  (Golgi apparatus)
   Genes: B4GALT1 or B4GALT2 or B4GALT5 or B4GALT3

18. beta-galactoside alpha-(2,6)-sialyltransferase (CMP-N-acetylneuraminate), EC 2.4.3.1
   2 CMP-N-acetylneuraminate + l2fn2m2masn -> 2 CMP + 2 H+ + PA6  (Golgi apparatus)
   Genes: ST6GAL1 or ST6GAL2

19. n2m2masn to n3m2masn conversion, EC 2.4.1.145
   n2m2masn + UDP-N-acetylglucosamine -> H+ + n3m2masn + UDP  (Golgi apparatus)
   Genes: MGAT4A or MGAT4B or MGAT4C

20. alpha-1,6-mannosylglycoprotein 6-beta-N-acetylglucosaminyltransferase (n3m2masn), EC 2.4.1.155
   n3m2masn + UDP-N-acetylglucosamine -> H+ + n4m2masn + UDP  (Golgi apparatus)
   Genes: MGAT5

21. n4m2masn to n5m2masn conversion
   n4m2masn + UDP-N-acetylglucosamine -> H+ + n5m2masn + UDP  (Golgi apparatus)

22. mannosyl-oligosaccharide 1,2-alpha-mannosidase, EC 3.2.1.113
   (alpha-D-mannosyl)7-beta-D-mannosyl-diacetylchitobiosyl-L-asparagine, isoform A (protein) + H2O -> (alpha-D-mannosyl)6-beta-D-mannosyl-diacetylchitobiosyl-L-asparagine (protein) (C) + mannose  (Golgi apparatus)
   Genes: MAN1A1 or MAN1C1 or MAN1B1 or MAN1A2

23. mannosyl-oligosaccharide 1,2-alpha-mannosidase, EC 3.2.1.113
   (alpha-D-mannosyl)6-beta-D-mannosyl-diacetylchitobiosyl-L-asparagine (protein) (C) + H2O -> (alpha-D-mannosyl)5-beta-D-mannosyl-diacetylchitobiosyl-L-asparagine (protein) (C) + mannose  (Golgi apparatus)
   Genes: MAN1A1 or MAN1C1 or MAN1B1 or MAN1A2

24. Endomannosidase (Glc2Man-Producing), Golgi Apparatus, EC 3.2.1.96
   (alpha-D-Glucosyl)2-(alpha-D-mannosyl)8-beta-D-mannosyl-diacetylchitobiosyl-L-asparagine (protein) + H2O -> (alpha-D-mannosyl)7-beta-D-mannosyl-diacetylchitobiosyl-L-asparagine, isoform A (protein) + (2)[Glucose-1,3]-Mannose Oligosaccharide  (Golgi apparatus)
   Evidence: PMID 11007802, 12770767

25. Endomannosidase (Glc3Man-Producing), Golgi Apparatus, EC 3.2.1.96
   (alpha-D-Glucosyl)3-(alpha-D-mannosyl)8-beta-D-mannosyl-diacetylchitobiosyl-L-asparagine (protein) + H2O -> (alpha-D-mannosyl)7-beta-D-mannosyl-diacetylchitobiosyl-L-asparagine, isoform A (protein) + Glucose-1,2-(2)[Glucose-1,3]-Mannose Oligosaccharide  (Golgi apparatus)
   Evidence: PMID 11007802, 12770767

26. Endomannosidase (M6Masnc-Producing), Golgi Apparatus, EC 3.2.1.96
   glucosyl-(alpha-D-mannosyl)7-beta-D-mannosyl-diacetylchitobiosyl-L-asparagine, isoform C (protein) + H2O -> (alpha-D-mannosyl)6-beta-D-mannosyl-diacetylchitobiosyl-L-asparagine (protein) (C) + Glucose-1,3-Mannose Oligosaccharide  (Golgi apparatus)
   Evidence: PMID 11007802

27. Endomannosidase (M6Masnb2-Producing), Golgi Apparatus, EC 3.2.1.96
   glucosyl-(alpha-D-mannosyl)7-beta-D-mannosyl-diacetylchitobiosyl-L-asparagine, isoform B (protein) + H2O -> (alpha-D-mannosyl)6-beta-D-mannosyl-diacetylchitobiosyl-L-asparagine (protein) (B2) + Glucose-1,3-Mannose Oligosaccharide  (Golgi apparatus)

28. mannosyl-oligosaccharide 1,2-alpha-mannosidase, EC 3.2.1.113
   (alpha-D-mannosyl)6-beta-D-mannosyl-diacetylchitobiosyl-L-asparagine (protein) (B2) + H2O -> (alpha-D-mannosyl)5-beta-D-mannosyl-diacetylchitobiosyl-L-asparagine (protein) (B1) + mannose  (Golgi apparatus)
   Genes: MAN1A1 or MAN1C1 or MAN1B1 or MAN1A2

29. mannosyl-oligosaccharide 1,2-alpha-mannosidase, EC 3.2.1.113
   (alpha-D-mannosyl)5-beta-D-mannosyl-diacetylchitobiosyl-L-asparagine (protein) (B1) + H2O -> (alpha-D-mannosyl)4-beta-D-mannosyl-diacetylchitobiosyl-L-asparagine (protein) + mannose  (Golgi apparatus)
   Genes: MAN1A1 or MAN1C1 or MAN1B1 or MAN1A2

30. mannosyl-oligosaccharide 1,2-alpha-mannosidase, EC 3.2.1.113
   (alpha-D-mannosyl)6-beta-D-mannosyl-diacetylchitobiosyl-L-asparagine (protein) (B2) + H2O -> (alpha-D-mannosyl)5-beta-D-mannosyl-diacetylchitobiosyl-L-asparagine (protein) (B2) + mannose  (Golgi apparatus)
   Genes: MAN1A1 or MAN1C1 or MAN1B1 or MAN1A2

31. mannosyl-oligosaccharide 1,2-alpha-mannosidase, EC 3.2.1.113
   (alpha-D-mannosyl)5-beta-D-mannosyl-diacetylchitobiosyl-L-asparagine (protein) (B2) + H2O -> (alpha-D-mannosyl)4-beta-D-mannosyl-diacetylchitobiosyl-L-asparagine (protein) + mannose  (Golgi apparatus)
   Genes: MAN1A1 or MAN1C1 or MAN1B1 or MAN1A2

32. Endomannosidase (M5Masnb1-Producing), Golgi Apparatus, EC 3.2.1.96
   glucosyl-(alpha-D-mannosyl)6-beta-D-mannosyl-diacetylchitobiosyl-L-asparagine (protein) + H2O -> (alpha-D-mannosyl)5-beta-D-mannosyl-diacetylchitobiosyl-L-asparagine (protein) (B1) + Glucose-1,3-Mannose Oligosaccharide  (Golgi apparatus)

33. (2E,6E)-farnesyl diphosphate synthase (dimethylallyl-PP), EC 2.5.1.10
   dimethylallyl-PP + farnesyl-PP -> PPi + trans,trans,cis-geranyl-geranyl-pp  (cytosol)
   Genes: GGPS1 or FDPS
   Evidence: PMID 9741684, 9054372

34. dehydrodolichyl diphosphate synthase subunit (isopentenyl-pPP), EC 2.5.1.87
   16 isopentenyl-pPP + trans,trans,cis-geranyl-geranyl-pp -> dehydrodolichol-diphosphate + 16 PPi  (cytosol)
   Genes: DHDDS

35. dehydrodolichol-diphosphate hydrolysis
   dehydrodolichol-diphosphate + H2O -> dehydrodolichol-phosphate + H+ + Pi  (cytosol)

36. dehydrodolichol-phosphate hydrolysis
   dehydrodolichol-phosphate + H2O -> dehydrodolichol + Pi  (cytosol)

37. dehydrodolichol reduction
   dehydrodolichol + H+ + NADPH -> dolichol + NADP+  (cytosol)

38. Dolichol Diffusion, Human (Uterus), EC 3.6.1.43
   dolichol [endoplasmic reticulum] <-> dolichol [cytosol]

39. CTP:dolichol O-phosphotransferase, EC 2.7.1.108
   CTP + dolichol -> CDP + dolichyl-phosphate + H+  (cytosol)
   Genes: DOLK

40. UDPglucose:Dolichyl-Phosphate Beta-D-Glucosyltransferase (Liver), EC 2.4.1.117
   dolichyl-phosphate + UDP-glucose -> dolichyl-D-glucosyl-phosphate + UDP  (cytosol)
   Genes: ALG5
   Evidence: PMID 8280060

41. Dolichyl Beta-D-Glucosyl Phosphate Flippase (Liver)
   dolichyl-D-glucosyl-phosphate [cytosol] -> dolichyl-D-glucosyl-phosphate [endoplasmic reticulum]
   Evidence: PMID 12137737

42. ALG6 alpha-1,3-glucosyltransferase, EC 2.4.1.267
   dolichyl-D-glucosyl-phosphate + G00007 -> dolichyl-phosphate + G10598 + H+  (endoplasmic reticulum)
   Genes: ALG6

43. ALG10 alpha-1,2-glucosyltransferase (dolichyl-phosphate), EC 2.4.1.256
   dolichyl-phosphate + H2O -> dolichol + Pi  (endoplasmic reticulum)
   Genes: ALG10

44. UDPglucose:dolichyl-phosphate beta-D-glucosyltransferase, EC 2.4.1.117
   dolichyl-phosphate + UDP-glucose -> dolichyl-D-glucosyl-phosphate + UDP  (endoplasmic reticulum)
   Genes: ALG5

45. ALG8 alpha-1,3-glucosyltransferase, EC 2.4.1.265
   dolichyl-D-glucosyl-phosphate + G10598 -> dolichyl-phosphate + G10599 + H+  (endoplasmic reticulum)
   Genes: ALG8

46. dolichyl-D-glucosyl-phosphate to G00008 conversion, EC 2.4.1.256
   dolichyl-D-glucosyl-phosphate + G10599 -> (Glc)3 (GlcNAc)2 (Man)9 (PP-Dol)1 + dolichyl-phosphate + H+  (endoplasmic reticulum)
   Genes: ALG10 or ALG10B or ALG8

47. dolichyl-diphosphooligosaccharide-protein glycotransferase (G00008), EC 2.4.99.18
   (Glc)3 (GlcNAc)2 (Man)9 (PP-Dol)1 + [protein]-L-asparagine -> (alpha-D-Glucosyl)3-(alpha-D-mannosyl)8-beta-D-mannosyl-diacetylchitobiosyl-L-asparagine (protein) + dolichyl-diphosphate + H+  (endoplasmic reticulum)
   Genes: (RPN2 and DAD1 and STT3A and RPN1 and DDOST) or (TUSC3 and RPN2 and DAD1 and STT3B and RPN1 and DDOST)

48. mannosyl-oligosaccharide glucosidase, EC 3.2.1.106
   (alpha-D-Glucosyl)3-(alpha-D-mannosyl)8-beta-D-mannosyl-diacetylchitobiosyl-L-asparagine (protein) + H2O -> (alpha-D-Glucosyl)2-(alpha-D-mannosyl)8-beta-D-mannosyl-diacetylchitobiosyl-L-asparagine (protein) + glucose  (endoplasmic reticulum)
   Genes: MOGS

49. glucosidase II alpha subunit, EC 3.2.1.84
   (alpha-D-Glucosyl)2-(alpha-D-mannosyl)8-beta-D-mannosyl-diacetylchitobiosyl-L-asparagine (protein) + H2O -> (alpha-D-Glucosyl)-(alpha-D-mannosyl)8-beta-D-mannosyl-diacetylchitobiosyl-L-asparagine (protein) + glucose  (endoplasmic reticulum)
   Genes: GANAB

50. (alpha-D-Glucosyl)-(alpha-D... hydrolysis
   (alpha-D-Glucosyl)-(alpha-D-mannosyl)8-beta-D-mannosyl-diacetylchitobiosyl-L-asparagine (protein) + H2O -> glucosyl-(alpha-D-mannosyl)7-beta-D-mannosyl-diacetylchitobiosyl-L-asparagine, isoform C (protein) + mannose  (endoplasmic reticulum)

51. mannosyl-oligosaccharide 1,2-alpha-mannosidase, EC 3.2.1.113
   glucosyl-(alpha-D-mannosyl)7-beta-D-mannosyl-diacetylchitobiosyl-L-asparagine, isoform C (protein) + H2O -> glucosyl-(alpha-D-mannosyl)6-beta-D-mannosyl-diacetylchitobiosyl-L-asparagine (protein) + mannose  (endoplasmic reticulum)
   Genes: MAN1A1 or MAN1C1 or MAN1B1 or MAN1A2

52. mannosyl-oligosaccharide 1,2-alpha-mannosidase, EC 3.2.1.113
   (alpha-D-Glucosyl)-(alpha-D-mannosyl)8-beta-D-mannosyl-diacetylchitobiosyl-L-asparagine (protein) + H2O -> glucosyl-(alpha-D-mannosyl)7-beta-D-mannosyl-diacetylchitobiosyl-L-asparagine, isoform B (protein) + mannose  (endoplasmic reticulum)
   Genes: MAN1A1 or MAN1C1 or MAN1B1 or MAN1A2

53. glucosyl-(alpha-D-mannosyl)7... hydrolysis
   glucosyl-(alpha-D-mannosyl)7-beta-D-mannosyl-diacetylchitobiosyl-L-asparagine, isoform B (protein) + H2O -> glucosyl-(alpha-D-mannosyl)6-beta-D-mannosyl-diacetylchitobiosyl-L-asparagine (protein) + mannose  (endoplasmic reticulum)

54. (alpha-D-Glucosyl)-(alpha-D... hydrolysis
   (alpha-D-Glucosyl)-(alpha-D-mannosyl)8-beta-D-mannosyl-diacetylchitobiosyl-L-asparagine (protein) + H2O -> (alpha-D-mannosyl)8-beta-D-mannosyl-diacetylchitobiosyl-L-asparagine (protein) + glucose  (endoplasmic reticulum)

55. mannosyl-oligosaccharide 1,2-alpha-mannosidase, EC 3.2.1.113
   (alpha-D-mannosyl)8-beta-D-mannosyl-diacetylchitobiosyl-L-asparagine (protein) + H2O -> (alpha-D-mannosyl)7-beta-D-mannosyl-diacetylchitobiosyl-L-asparagine, isoform B (protein) + mannose  (endoplasmic reticulum)
   Genes: MAN1A1 or MAN1C1 or MAN1B1 or MAN1A2

56. Dolichyl-diphosphate phosphohydrolase, EC 3.6.1.43
   dolichyl-diphosphate + H2O -> dolichyl-phosphate + H+ + Pi  (endoplasmic reticulum)
   Genes: DOLPP1

57. dolichyl-D-glucosyl-phosphate hydrolysis
   dolichyl-D-glucosyl-phosphate + H2O -> dolichyl-phosphate + glucose + H+  (endoplasmic reticulum)

58. dolichyl-phosphate N-acetylglucosaminephosphotransferase (dolichyl-phosphate), EC 2.7.8.15
   dolichyl-phosphate + UDP-N-acetylglucosamine -> N-acetyl-D-glucosaminyldiphosphodolichol + UMP  (cytosol)
   Genes: DPAGT1

59. N-acetylglucosaminyldiphosphodolichol N-acetylglucosaminyltransferase, EC 2.4.1.141
   N-acetyl-D-glucosaminyldiphosphodolichol + UDP-N-acetylglucosamine -> H+ + N,N-chitobiosyldiphosphodolichol + UDP  (cytosol)
   Genes: ALG13 or ALG14

60. ALG1 chitobiosyldiphosphodolichol beta-mannosyltransferase (GDP-mannose), EC 2.4.1.142
   GDP-mannose + N,N-chitobiosyldiphosphodolichol -> beta-D-mannosyldiacetylchitobiosyldiphosphodolichol + GDP + H+  (cytosol)
   Genes: ALG1

61. GDPmannose:glycolipid 1,3-alpha-D-mannosyltransferase, EC 2.4.1.132
   beta-D-mannosyldiacetylchitobiosyldiphosphodolichol + GDP-mannose -> alpha-D-mannosyl-beta-D-mannosyl-diacetylchitobiosyldiphosphodolichol + GDP + H+  (cytosol)
   Genes: ALG2

62. ALG2 alpha-1,3/1,6-mannosyltransferase, EC 2.4.1.257
   alpha-D-mannosyl-beta-D-mannosyl-diacetylchitobiosyldiphosphodolichol + GDP-mannose -> G00005 + GDP + H+  (cytosol)
   Genes: ALG2

63. GDP-mannose:glycolipid 1,2-alpha-D-mannosyltransferase, EC 2.4.1.131
   G00005 + GDP-mannose -> G10526 + GDP + H+  (cytosol)
   Genes: ALG11

64. GDP-mannose:glycolipid 1,2-alpha-D-mannosyltransferase, EC 2.4.1.131
   G10526 + GDP-mannose -> G00006 + GDP + H+  (cytosol)
   Genes: ALG11

65. GDPmannose:dolichyl-phosphate O-beta-D-mannosyltransferase, EC 2.4.1.83
   dolichyl-phosphate + GDP-mannose -> dolichyl-phosphate-D-mannose + GDP  (cytosol)
   Genes: (DPM1 and DPM2 and DPM3) or ALG12

66. Dolichyl-diphosphate phosphohydrolase, EC 3.6.1.43
   dolichyl-diphosphate + H2O -> dolichyl-phosphate + H+ + Pi  (cytosol)
   Genes: DOLPP1

67. ALG3 alpha-1,3-mannosyltransferase (dolichyl-phosphate-D-mannose), EC 2.4.1.258
   dolichyl-phosphate-D-mannose + G00006 -> dolichyl-phosphate + G10595 + H+  (endoplasmic reticulum)
   Genes: ALG3

68. dolichyl-P-Man:Man6GlcNAc2-PP-dolichol alpha-1,2-mannosyltransferase, EC 2.4.1.259
   dolichyl-phosphate-D-mannose + G10595 -> dolichyl-phosphate + G10596 + H+  (endoplasmic reticulum)
   Genes: (DPM1 and DPM2 and DPM3) or ALG9

69. dolichyl-P-Man:Man7GlcNAc2-PP-dolichol alpha-1,6-mannosyltransferase, EC 2.4.1.260
   dolichyl-phosphate-D-mannose + G10596 -> dolichyl-phosphate + G10597 + H+  (endoplasmic reticulum)
   Genes: ALG12 or ALG3

70. ALG9 alpha-1,2-mannosyltransferase (dolichyl-phosphate-D-mannose), EC 2.4.1.261
   dolichyl-phosphate-D-mannose + G10597 -> dolichyl-phosphate + G00007 + H+  (endoplasmic reticulum)
   Genes: ALG9

71. (alpha-D-Glucosyl)3-(alpha-D... hydrolysis
   (alpha-D-Glucosyl)3-(alpha-D-mannosyl)8-beta-D-mannosyl-diacetylchitobiosyl-L-asparagine (protein) + 4 H2O -> (alpha-D-mannosyl)7-beta-D-mannosyl-diacetylchitobiosyl-L-asparagine, isoform A (protein) + 3 glucose + mannose  (Golgi apparatus)

72. (alpha-D-Glucosyl)2-(alpha-D... hydrolysis
   (alpha-D-Glucosyl)2-(alpha-D-mannosyl)8-beta-D-mannosyl-diacetylchitobiosyl-L-asparagine (protein) + 3 H2O -> (alpha-D-mannosyl)7-beta-D-mannosyl-diacetylchitobiosyl-L-asparagine, isoform A (protein) + 2 glucose + mannose  (Golgi apparatus)

73. (alpha-D-Glucosyl)-(alpha-D... hydrolysis
   (alpha-D-Glucosyl)-(alpha-D-mannosyl)8-beta-D-mannosyl-diacetylchitobiosyl-L-asparagine (protein) + 2 H2O -> (alpha-D-mannosyl)7-beta-D-mannosyl-diacetylchitobiosyl-L-asparagine, isoform A (protein) + glucose + mannose  (Golgi apparatus)

74. glucosyl-(alpha-D-mannosyl)7... hydrolysis
   glucosyl-(alpha-D-mannosyl)7-beta-D-mannosyl-diacetylchitobiosyl-L-asparagine, isoform C (protein) + 2 H2O -> (alpha-D-mannosyl)6-beta-D-mannosyl-diacetylchitobiosyl-L-asparagine (protein) (C) + glucose + mannose  (Golgi apparatus)

75. glucosyl-(alpha-D-mannosyl)7... hydrolysis
   glucosyl-(alpha-D-mannosyl)7-beta-D-mannosyl-diacetylchitobiosyl-L-asparagine, isoform B (protein) + 2 H2O -> (alpha-D-mannosyl)6-beta-D-mannosyl-diacetylchitobiosyl-L-asparagine (protein) (B2) + glucose + mannose  (Golgi apparatus)

76. glucosyl-(alpha-D-mannosyl)6... hydrolysis
   glucosyl-(alpha-D-mannosyl)6-beta-D-mannosyl-diacetylchitobiosyl-L-asparagine (protein) + 2 H2O -> (alpha-D-mannosyl)5-beta-D-mannosyl-diacetylchitobiosyl-L-asparagine (protein) (B1) + glucose + mannose  (Golgi apparatus)

77. mannosyl-oligosaccharide 1,2-alpha-mannosidase, EC 3.2.1.113
   (alpha-D-mannosyl)8-beta-D-mannosyl-diacetylchitobiosyl-L-asparagine (protein) + H2O -> (alpha-D-mannosyl)7-beta-D-mannosyl-diacetylchitobiosyl-L-asparagine, isoform A (protein) + mannose  (Golgi apparatus)
   Genes: MAN1A1 or MAN1C1 or MAN1B1 or MAN1A2

78. mannosyl-oligosaccharide 1,2-alpha-mannosidase, EC 3.2.1.113
   (alpha-D-mannosyl)8-beta-D-mannosyl-diacetylchitobiosyl-L-asparagine (protein) + H2O -> (alpha-D-mannosyl)7-beta-D-mannosyl-diacetylchitobiosyl-L-asparagine, isoform C (protein) + mannose  (Golgi apparatus)
   Genes: MAN1A1 or MAN1C1 or MAN1B1 or MAN1A2

79. mannosyl-oligosaccharide 1,2-alpha-mannosidase, EC 3.2.1.113
   (alpha-D-mannosyl)7-beta-D-mannosyl-diacetylchitobiosyl-L-asparagine, isoform C (protein) + H2O -> (alpha-D-mannosyl)6-beta-D-mannosyl-diacetylchitobiosyl-L-asparagine (protein) (C) + mannose  (Golgi apparatus)
   Genes: MAN1A1 or MAN1C1 or MAN1B1 or MAN1A2

80. mannosyl-oligosaccharide 1,2-alpha-mannosidase, EC 3.2.1.113
   (alpha-D-mannosyl)7-beta-D-mannosyl-diacetylchitobiosyl-L-asparagine, isoform B (protein) + H2O -> (alpha-D-mannosyl)6-beta-D-mannosyl-diacetylchitobiosyl-L-asparagine (protein) (B1) + mannose  (Golgi apparatus)
   Genes: MAN1A1 or MAN1C1 or MAN1B1 or MAN1A2

81. mannosyl-oligosaccharide 1,2-alpha-mannosidase, EC 3.2.1.113
   (alpha-D-mannosyl)6-beta-D-mannosyl-diacetylchitobiosyl-L-asparagine (protein) (B1) + H2O -> (alpha-D-mannosyl)5-beta-D-mannosyl-diacetylchitobiosyl-L-asparagine (protein) (B1) + mannose  (Golgi apparatus)
   Genes: MAN1A1 or MAN1C1 or MAN1B1 or MAN1A2

82. mannosyl-oligosaccharide 1,2-alpha-mannosidase, EC 3.2.1.113
   (alpha-D-mannosyl)7-beta-D-mannosyl-diacetylchitobiosyl-L-asparagine, isoform B (protein) + H2O -> (alpha-D-mannosyl)6-beta-D-mannosyl-diacetylchitobiosyl-L-asparagine (protein) (B2) + mannose  (Golgi apparatus)
   Genes: MAN1A1 or MAN1C1 or MAN1B1 or MAN1A2

83. alpha-L-fucosidase (PA6), EC 3.2.1.51
   H2O + PA6 -> 6-deoxy-L-galactose + de-Fuc form of PA6  (extracellular)
   Genes: FUCA2 or FUCA1

84. alpha-L-fucosidase (PA6), EC 3.2.1.51
   H2O + PA6 -> 6-deoxy-L-galactose + de-Fuc form of PA6  (lysosome)
   Genes: FUCA2 or FUCA1

85. aspartylglucosaminidase (de-Fuc form of PA6), EC 3.5.1.26
   de-Fuc form of PA6 + H2O -> [protein]-L-asparagine + de-Fuc form of PA6 (wo peptide linkage)  (lysosome)
   Genes: AGA

86. endo-beta-N-acetylglucosaminidase (de-Fuc form of PA6 (wo peptide linkage)), EC 3.2.1.96
   de-Fuc form of PA6 (wo peptide linkage) + H2O -> de-Fuc, GlcNAc removed PA6 (wo peptide linkage) + N-acetylglucosamine  (lysosome)
   Genes: ENGASE

87. carboxypeptidase C (de-Fuc, GlcNAc removed PA6 (wo peptide linkage)), EC 3.4.16.5, 3.2.1.18, 3.2.1.23
   de-Fuc, GlcNAc removed PA6 (wo peptide linkage) + 2 H2O -> l2n2m2mn + 2 N-acetylneuraminate  (lysosome)
   Genes: CTSA or NEU2 or NEU3 or GLB1 or NEU4 or NEU1

88. N-acetylgalactosamine-6-sulfatase (l2n2m2mn), EC 3.1.6.4, 3.2.1.18, 3.2.1.23, 3.4.16.5
   2 H2O + l2n2m2mn -> 2 galactose + n2m2mn  (lysosome)
   Genes: CTSA and GALNS and GLB1 and NEU1

89. beta-N-acetylhexosaminidase (n2m2mn), EC 3.2.1.52
   2 H2O + n2m2mn -> (alpha-D-mannosyl)2-beta-D-mannosyl-N-acetylglucosamine + 2 N-acetylglucosamine  (lysosome)
   Genes: HEXB or HEXD or HEXA

90. alpha-mannosidase ((alpha-D-mannosyl)2-beta-D-mannosyl-N-acetylglucosamine), EC 3.2.1.24
   (alpha-D-mannosyl)2-beta-D-mannosyl-N-acetylglucosamine + 2 H2O -> beta-1,4-mannose-N-acetylglucosamine + 2 mannose  (lysosome)
   Genes: MAN2B2 or MAN2B1 or MAN2C1

91. mannosidase beta (beta-1,4-mannose-N-acetylglucosamine), EC 3.2.1.25
   beta-1,4-mannose-N-acetylglucosamine + H2O -> mannose + N-acetylglucosamine  (lysosome)
   Genes: MANBA

92. aspartylglucosaminidase (n2m2nmasn), EC 3.5.1.26
   H2O + n2m2nmasn -> [protein]-L-asparagine + n2m2nm  (lysosome)
   Genes: AGA

93. endo-beta-N-acetylglucosaminidase (n2m2nm), EC 3.2.1.96
   H2O + n2m2nm -> n2m2nmn + N-acetylglucosamine  (lysosome)
   Genes: ENGASE

94. beta-N-acetylhexosaminidase (n2m2nmn), EC 3.2.1.52
   3 H2O + n2m2nmn -> (alpha-D-mannosyl)2-beta-D-mannosyl-N-acetylglucosamine + 3 N-acetylglucosamine  (lysosome)
   Genes: HEXB or HEXD

95. tetrahydrofolate synthase (farnesyl-PP), EC 6.3.2.17
   farnesyl-PP + isopentenyl-pPP -> PPi + trans,trans,cis-geranyl-geranyl-pp  (cytosol)

Genes: MAN2C1, ENGASE, GGPS1, FDPS, NEU2, NEU4, ALG5, DHDDS, DOLPP1, ALG10, DOLK, DPAGT1, ALG13, ALG14, ALG1, ALG2, ALG11, DPM1, DPM2, DPM3, ALG12, ALG3, ALG9, ALG6, ALG8, ALG10B, RPN2, DAD1, STT3A, RPN1, DDOST, TUSC3, STT3B, MOGS, GANAB, MAN1A1, MAN1C1, MAN1B1, MAN1A2, MGAT1, MAN2A1, MAN2A2, MGAT2, MGAT3, MGAT4A, MGAT4B, MGAT4C, MGAT5, FUT8, B4GALT1, B4GALT2, B4GALT5, B4GALT3, ST6GAL1, ST6GAL2, MAN2B2, MAN2B1, MANBA, AGA, CTSA, NEU3, GLB1, NEU1, GALNS, HEXB, HEXD, HEXA, FUCA2, FUCA1